A KEGG organism pathway
Organism: Rhodoferax sp. BAB1 (Prokaryotes > Bacteria > Betaproteobacteria > Rhodoferax)
Genes are placed on KEGG's reference pathway by orthology. The organism may not use every step.
Only part of this genome's gene assignments is listed here.

## Reactions
* trans-Cinnamate => cis-3-(3-Carboxyethenyl)-3,5-cyclohexadiene-1,2-diol. trans-Cinnamate + Oxygen + NADH + H+ <=> cis-3-(3-Carboxyethenyl)-3,5-cyclohexadiene-1,2-diol + NAD+ (R06783, EC 1.14.12.19). Catalysed by 3-phenylpropionate/trans-cinnamate dioxygenase ferredoxin reductase component: HTY51_09910.
* 5-Carboxy-2-pentenoyl-CoA => (3S)-3-Hydroxyadipyl-CoA. 5-Carboxy-2-pentenoyl-CoA + H2O <=> (3S)-3-Hydroxyadipyl-CoA (R06942, EC 4.2.1.17). Catalysed by enoyl-CoA hydratase: HTY51_13800.
* (3S)-3-Hydroxyadipyl-CoA => 3-Oxoadipyl-CoA. (3S)-3-Hydroxyadipyl-CoA + NAD+ <=> 3-Oxoadipyl-CoA + NADH + H+ (R06941, EC 1.1.1.157). Catalysed by 3-hydroxybutyryl-CoA dehydrogenase: HTY51_09500.
* Phenylpropanoate => cis-3-(Carboxy-ethyl)-3,5-cyclo-hexadiene-1,2-diol. Phenylpropanoate + Oxygen + NADH + H+ <=> cis-3-(Carboxy-ethyl)-3,5-cyclo-hexadiene-1,2-diol + NAD+ (R06782, EC 1.14.12.19). Catalysed by 3-phenylpropionate/trans-cinnamate dioxygenase ferredoxin reductase component: HTY51_09910.
* 2-Phenylacetamide => Phenylacetic acid. 2-Phenylacetamide + H2O <=> Phenylacetic acid + Ammonia (R02540, EC 3.5.1.4). Catalysed by amidase: HTY51_13025, HTY51_13175.
* L-Phenylalanine => 2-Phenylacetamide. L-Phenylalanine + Oxygen <=> 2-Phenylacetamide + CO2 (R00698, EC 1.11.1.21). Catalysed by catalase-peroxidase: katG (HTY51_18085).

Name of this pathway: Phenylalanine metabolism - Rhodoferax sp. BAB1
KEGG pathway rhob00360
Class: Metabolism > Amino acid metabolism
